AGORA2 Blautia nov ERR1022339: Glycolysis/gluconeogenesis
Organism: Blautia nov ERR1022339
23 reactions and 37 genes.

- Ethanol + NAD+ ⇌ Acetaldehyde + H+ + NADH in the cytosol. alcohol dehydrogenase (ethanol) (EC 1.1.1.1, 1.1.1.71), encoded by ERR1022339.contigs.RAST.CDS.1868 or ERR1022339.contigs.RAST.CDS.3098 or ERR1022339.contigs.RAST.CDS.926 or ERR1022339.contigs.RAST.CDS.2570 or ERR1022339.contigs.RAST.CDS.1031.
- Acetaldehyde + H2O + NAD+ → Acetate + 2 H+ + NADH in the cytosol. Aldehyde Dehydrogenase (Acetaldehyde, NAD) (EC 1.2.1.3, 1.2.1.5), encoded by ERR1022339.contigs.RAST.CDS.925.
- D-Glycerate 2-phosphate ⇌ H2O + Phosphoenolpyruvate in the cytosol. Enolase (EC 4.2.1.11), encoded by ERR1022339.contigs.RAST.CDS.3475 or ERR1022339.contigs.RAST.CDS.3174.
- ADP + H+ + Phosphoenolpyruvate → ATP + Pyruvate in the cytosol. Pyruvate Kinase (EC 2.7.1.40), encoded by ERR1022339.contigs.RAST.CDS.2212.
- L-lactate + NAD+ ⇌ H+ + NADH + Pyruvate in the cytosol. L-Lactate Dehydrogenase (EC 1.1.1.27), encoded by ERR1022339.contigs.RAST.CDS.438.
- ATP + phosphate + Pyruvate → AMP + H+ + Phosphoenolpyruvate + Diphosphate in the cytosol. Pyruvate,phosphate dikinase. (EC 2.7.9.1), encoded by ERR1022339.contigs.RAST.CDS.2771.
- ATP + D-Fructose 1-phosphate → ADP + D-Fructose 1,6-bisphosphate + H+ in the cytosol. fructose-1-phosphate kinase (EC 2.7.1.56), encoded by unknown gene and (ERR1022339.contigs.RAST.CDS.1540 or ERR1022339.contigs.RAST.CDS.961).
- D-Fructose 1,6-bisphosphate ⇌ Dihydroxyacetone phosphate + Glyceraldehyde 3-phosphate in the cytosol. Fructose-Bisphosphate Aldolase (EC 4.1.2.13), encoded by ERR1022339.contigs.RAST.CDS.3222 or ERR1022339.contigs.RAST.CDS.3192 or ERR1022339.contigs.RAST.CDS.3362 or ERR1022339.contigs.RAST.CDS.1532 or ERR1022339.contigs.RAST.CDS.1466 or ERR1022339.contigs.RAST.CDS.1544.
- Dihydroxyacetone phosphate ⇌ Glyceraldehyde 3-phosphate in the cytosol. Triose-Phosphate Isomerase (EC 5.3.1.1), encoded by ERR1022339.contigs.RAST.CDS.1244.
- Glyceraldehyde 3-phosphate + NAD+ + phosphate ⇌ 3-Phospho-D-glyceroyl phosphate + H+ + NADH in the cytosol. Glyceraldehyde-3-Phosphate Dehydrogenase (EC 1.2.1.12, 1.2.1.59), encoded by ERR1022339.contigs.RAST.CDS.1242.
- 3-Phospho-D-glycerate + ATP ⇌ 3-Phospho-D-glyceroyl phosphate + ADP in the cytosol. Phosphoglycerate Kinase (EC 2.7.2.3), encoded by ERR1022339.contigs.RAST.CDS.1243.
- D-Fructose 1,6-bisphosphate + H2O → D-Fructose 6-phosphate + phosphate in the cytosol. Fructose-Bisphosphatase (EC 3.1.3.11), encoded by ERR1022339.contigs.RAST.CDS.859.
- beta-D-glucose 6-phosphate ⇌ D-Fructose 6-phosphate in the cytosol. beta-D-Glucose 6-phosphate ketol-isomerase (EC 5.3.1.9), encoded by ERR1022339.contigs.RAST.CDS.2672 or ERR1022339.contigs.RAST.CDS.3224.
- ATP + D-Fructose 6-phosphate → ADP + D-Fructose 1,6-bisphosphate + H+ in the cytosol. Phosphofructokinase (EC 2.7.1.11), encoded by ERR1022339.contigs.RAST.CDS.2770 or ERR1022339.contigs.RAST.CDS.351 or ERR1022339.contigs.RAST.CDS.2545 or ERR1022339.contigs.RAST.CDS.1471.
- D-Glucose 6-phosphate ⇌ D-Fructose 6-phosphate in the cytosol. Glucose-6-Phosphate Isomerase (EC 5.3.1.9), encoded by ERR1022339.contigs.RAST.CDS.3224 or ERR1022339.contigs.RAST.CDS.2672.
- beta D-glucose ⇌ D-glucose in the cytosol. aldose 1-epimerase (glucose), reversible (EC 5.1.3.3), encoded by ERR1022339.contigs.RAST.CDS.3421.
- ATP + D-glucose → ADP + D-Glucose 6-phosphate + H+ in the cytosol. Hexokinase (D-Glucose:ATP) (EC 2.7.1.1, 2.7.1.2), encoded by ERR1022339.contigs.RAST.CDS.128 or ERR1022339.contigs.RAST.CDS.3343.
- D-Glucose 6-phosphate ⇌ beta-D-glucose 6-phosphate in the cytosol. alpha-D-Glucose 6-phosphate ketol-isomerase (EC 5.3.1.9), encoded by ERR1022339.contigs.RAST.CDS.3224 or ERR1022339.contigs.RAST.CDS.2672.
- ATP + D-Glucose 1-phosphate + H+ → ADP alpha-D-glucoside(2-) + Diphosphate in the cytosol. glucose-1-phosphate adenylyltransferase (EC 2.7.7.27), encoded by (ERR1022339.contigs.RAST.CDS.2271 or ERR1022339.contigs.RAST.CDS.2534 or ERR1022339.contigs.RAST.CDS.2533) and ERR1022339.contigs.RAST.CDS.2270.
- ATP + beta D-glucose → ADP + beta-D-glucose 6-phosphate + H+ in the cytosol. ATPD-glucose 6-phosphotransferase (EC 2.7.1.1), encoded by ERR1022339.contigs.RAST.CDS.128 or ERR1022339.contigs.RAST.CDS.3343.
- ATP + D-Tagatose 6-phosphate → ADP + H+ + D-Tagatose 1,6-biphosphate in the cytosol. Phosphofructokinase (EC 2.7.1.11), encoded by (unknown gene and (ERR1022339.contigs.RAST.CDS.961 or ERR1022339.contigs.RAST.CDS.1540)) or (ERR1022339.contigs.RAST.CDS.2770 or ERR1022339.contigs.RAST.CDS.351 or ERR1022339.contigs.RAST.CDS.2545 or ERR1022339.contigs.RAST.CDS.1471).
- D-Glycerate 2-phosphate ⇌ 3-Phospho-D-glycerate in the cytosol. Phosphoglycerate Mutase (EC 5.4.2.1, 5.4.2.11, 5.4.2.12), encoded by ERR1022339.contigs.RAST.CDS.1247.
- D-Glyceraldehyde + H2O + NAD+ ⇌ D-glycerate + 2 H+ + NADH in the cytosol. D-Glyceraldehyde:NAD+ Oxidoreductase Ec:1.2.1.3, encoded by ERR1022339.contigs.RAST.CDS.925.

Genes: ERR1022339.contigs.RAST.CDS.1868, ERR1022339.contigs.RAST.CDS.3098, ERR1022339.contigs.RAST.CDS.926, ERR1022339.contigs.RAST.CDS.2570, ERR1022339.contigs.RAST.CDS.1031, ERR1022339.contigs.RAST.CDS.925, ERR1022339.contigs.RAST.CDS.3475, ERR1022339.contigs.RAST.CDS.3174, ERR1022339.contigs.RAST.CDS.3222, ERR1022339.contigs.RAST.CDS.3192, ERR1022339.contigs.RAST.CDS.3362, ERR1022339.contigs.RAST.CDS.1532, ERR1022339.contigs.RAST.CDS.1466, ERR1022339.contigs.RAST.CDS.1544, ERR1022339.contigs.RAST.CDS.859, ERR1022339.contigs.RAST.CDS.1540, ERR1022339.contigs.RAST.CDS.961, ERR1022339.contigs.RAST.CDS.3224, ERR1022339.contigs.RAST.CDS.2672, ERR1022339.contigs.RAST.CDS.3421, ERR1022339.contigs.RAST.CDS.1242, ERR1022339.contigs.RAST.CDS.2271, ERR1022339.contigs.RAST.CDS.2534, ERR1022339.contigs.RAST.CDS.2533, ERR1022339.contigs.RAST.CDS.2270, ERR1022339.contigs.RAST.CDS.128, ERR1022339.contigs.RAST.CDS.3343, ERR1022339.contigs.RAST.CDS.438, ERR1022339.contigs.RAST.CDS.2770, ERR1022339.contigs.RAST.CDS.351, ERR1022339.contigs.RAST.CDS.2545, ERR1022339.contigs.RAST.CDS.1471, ERR1022339.contigs.RAST.CDS.1243, ERR1022339.contigs.RAST.CDS.1247, ERR1022339.contigs.RAST.CDS.2771, ERR1022339.contigs.RAST.CDS.2212, ERR1022339.contigs.RAST.CDS.1244